One subsystem of Citrus_sinensis_SEED_model (dengxiao01/model_contorl), a genome-scale metabolic model of Citrus sinensis: 3 reactions and 6 genes.
The model file names no subsystems; reactions are grouped by the subsystem or pathway that their identifiers have in BiGG, VMH, KEGG or MetaCyc, so a group may be only a fragment of its pathway.

1. fatty-acid--CoA ligase (decanoate), peroxisomal, EC 6.2.1.3
   ATP + CoA + Decanoate -> PPi + AMP + H+ + Decanoyl-CoA  (stroma_0)
   Genes: orange1.1g005468m or orange1.1g006047m or orange1.1g005874m or orange1.1g005406m or orange1.1g005867m or orange1.1g004568m

2. fatty-acid--CoA ligase (decanoate), peroxisomal, EC 6.2.1.3
   ATP + CoA + Decanoate -> PPi + AMP + H+ + Decanoyl-CoA  (endoplasmic_Reticulum_0)
   Genes: orange1.1g005468m or orange1.1g006047m or orange1.1g005874m or orange1.1g005406m or orange1.1g005867m or orange1.1g004568m

3. fatty-acid--CoA ligase (decanoate), peroxisomal, EC 6.2.1.3
   ATP + CoA + Decanoate -> PPi + AMP + H+ + Decanoyl-CoA  (peroxisome_0)
   Genes: orange1.1g005468m or orange1.1g006047m or orange1.1g005874m or orange1.1g005406m or orange1.1g005867m or orange1.1g004568m

Genes: orange1.1g005468m, orange1.1g006047m, orange1.1g005874m, orange1.1g005406m, orange1.1g005867m, orange1.1g004568m

Subsystem: fatty acid salvage